Metabolic pathways - Corynebacterium terpenotabidum (part 1 of 6)
KEGG pathway cter01100
Organism: Corynebacterium terpenotabidum (Prokaryotes > Bacteria > Actinomycetota > Corynebacterium)
Derived from the reference map by orthology, which does not show that the pathway is active here.
Class: Pathway map

Fatty acid biosynthesis, elongation (module M00083, complete in this genome):
(1) Acetyl-[acyl-carrier protein] + Malonyl-[acyl-carrier protein] <=> Acetoacetyl-[acp]. Acetyl-[acyl-carrier protein] + Malonyl-[acyl-carrier protein] <=> Acetoacetyl-[acp] + CO2 + Acyl-carrier protein (R04355, EC 2.3.1.-). Catalysed by fatty acid synthase, bacteria type: A606_10715.
(2) Acetoacetyl-[acp] <=> (3R)-3-Hydroxybutanoyl-[acyl-carrier protein]. (3R)-3-Hydroxybutanoyl-[acyl-carrier protein] + NADP+ <=> Acetoacetyl-[acp] + NADPH + H+ (R04533, EC 1.1.1.100, 2.3.1.-). Catalysed by 3-oxoacyl-[acyl-carrier protein] reductase: A606_04010, fabG (A606_05005); fatty acid synthase, bacteria type: A606_10715.
(3) (3R)-3-Hydroxybutanoyl-[acyl-carrier protein] <=> But-2-enoyl-[acyl-carrier protein]. (3R)-3-Hydroxybutanoyl-[acyl-carrier protein] <=> But-2-enoyl-[acyl-carrier protein] + H2O (R04428, EC 2.3.1.-). Catalysed by fatty acid synthase, bacteria type: A606_10715.
(4) But-2-enoyl-[acyl-carrier protein] <=> Butyryl-[acp]. Butyryl-[acp] + NAD+ <=> But-2-enoyl-[acyl-carrier protein] + NADH + H+ (R04429, EC 2.3.1.-). Catalysed by fatty acid synthase, bacteria type: A606_10715.
(5) Butyryl-[acp] + Malonyl-[acyl-carrier protein] <=> 3-Oxohexanoyl-[acp]. Butyryl-[acp] + Malonyl-[acyl-carrier protein] <=> 3-Oxohexanoyl-[acp] + CO2 + Acyl-carrier protein (R04952, EC 2.3.1.-). Catalysed by fatty acid synthase, bacteria type: A606_10715.
(6) 3-Oxohexanoyl-[acp] <=> (3R)-3-Hydroxyhexanoyl-[acyl-carrier protein]. (3R)-3-Hydroxyhexanoyl-[acyl-carrier protein] + NADP+ <=> 3-Oxohexanoyl-[acp] + NADPH + H+ (R04953, EC 1.1.1.100, 2.3.1.-). Catalysed by 3-oxoacyl-[acyl-carrier protein] reductase: A606_04010, fabG; fatty acid synthase, bacteria type: A606_10715.
(7) (3R)-3-Hydroxyhexanoyl-[acyl-carrier protein] <=> trans-Hex-2-enoyl-[acp]. (3R)-3-Hydroxyhexanoyl-[acyl-carrier protein] <=> trans-Hex-2-enoyl-[acp] + H2O (R04954, EC 2.3.1.-). Catalysed by fatty acid synthase, bacteria type: A606_10715.
(8) trans-Hex-2-enoyl-[acp] <=> Hexanoyl-[acp]. Hexanoyl-[acp] + NAD+ <=> trans-Hex-2-enoyl-[acp] + NADH + H+ (R04955, EC 2.3.1.-). Catalysed by fatty acid synthase, bacteria type: A606_10715.
(9) Hexanoyl-[acp] + Malonyl-[acyl-carrier protein] <=> 3-Oxooctanoyl-[acp]. Hexanoyl-[acp] + Malonyl-[acyl-carrier protein] <=> 3-Oxooctanoyl-[acp] + CO2 + Acyl-carrier protein (R04957, EC 2.3.1.-). Catalysed by fatty acid synthase, bacteria type: A606_10715.
(10) 3-Oxooctanoyl-[acp] <=> (3R)-3-Hydroxyoctanoyl-[acyl-carrier protein]. (3R)-3-Hydroxyoctanoyl-[acyl-carrier protein] + NADP+ <=> 3-Oxooctanoyl-[acp] + NADPH + H+ (R04536, EC 1.1.1.100, 2.3.1.-). Catalysed by 3-oxoacyl-[acyl-carrier protein] reductase: A606_04010, fabG; fatty acid synthase, bacteria type: A606_10715.
(11) (3R)-3-Hydroxyoctanoyl-[acyl-carrier protein] <=> trans-Oct-2-enoyl-[acp]. (3R)-3-Hydroxyoctanoyl-[acyl-carrier protein] <=> trans-Oct-2-enoyl-[acp] + H2O (R04537, EC 2.3.1.-). Catalysed by fatty acid synthase, bacteria type: A606_10715.
(12) trans-Oct-2-enoyl-[acp] <=> Octanoyl-[acp]. Octanoyl-[acp] + NAD+ <=> trans-Oct-2-enoyl-[acp] + NADH + H+ (R04958, EC 2.3.1.-). Catalysed by fatty acid synthase, bacteria type: A606_10715.
(13) Octanoyl-[acp] + Malonyl-[acyl-carrier protein] <=> 3-Oxodecanoyl-[acp]. Octanoyl-[acp] + Malonyl-[acyl-carrier protein] <=> 3-Oxodecanoyl-[acp] + CO2 + Acyl-carrier protein (R04960, EC 2.3.1.-). Catalysed by fatty acid synthase, bacteria type: A606_10715.
(14) 3-Oxodecanoyl-[acp] <=> (3R)-3-Hydroxydecanoyl-[acyl-carrier protein]. (3R)-3-Hydroxydecanoyl-[acyl-carrier protein] + NADP+ <=> 3-Oxodecanoyl-[acp] + NADPH (R04534, EC 1.1.1.100, 2.3.1.-). Catalysed by 3-oxoacyl-[acyl-carrier protein] reductase: A606_04010, fabG; fatty acid synthase, bacteria type: A606_10715.
(15) (3R)-3-Hydroxydecanoyl-[acyl-carrier protein] <=> trans-Dec-2-enoyl-[acp]. (3R)-3-Hydroxydecanoyl-[acyl-carrier protein] <=> trans-Dec-2-enoyl-[acp] + H2O (R04535, EC 2.3.1.-). Catalysed by fatty acid synthase, bacteria type: A606_10715.
(16) trans-Dec-2-enoyl-[acp] <=> Decanoyl-[acp]. Decanoyl-[acp] + NAD+ <=> trans-Dec-2-enoyl-[acp] + NADH + H+ (R04961, EC 2.3.1.-). Catalysed by fatty acid synthase, bacteria type: A606_10715.
(17) Decanoyl-[acp] + Malonyl-[acyl-carrier protein] <=> 3-Oxododecanoyl-[acp]. Decanoyl-[acp] + Malonyl-[acyl-carrier protein] <=> 3-Oxododecanoyl-[acp] + CO2 + Acyl-carrier protein (R04963, EC 2.3.1.-). Catalysed by fatty acid synthase, bacteria type: A606_10715.
(18) 3-Oxododecanoyl-[acp] <=> (3R)-3-Hydroxydodecanoyl-[acyl-carrier protein]. (3R)-3-Hydroxydodecanoyl-[acyl-carrier protein] + NADP+ <=> 3-Oxododecanoyl-[acp] + NADPH + H+ (R04964, EC 1.1.1.100, 2.3.1.-). Catalysed by 3-oxoacyl-[acyl-carrier protein] reductase: A606_04010, fabG; fatty acid synthase, bacteria type: A606_10715.
(19) (3R)-3-Hydroxydodecanoyl-[acyl-carrier protein] <=> trans-Dodec-2-enoyl-[acp]. (3R)-3-Hydroxydodecanoyl-[acyl-carrier protein] <=> trans-Dodec-2-enoyl-[acp] + H2O (R04965, EC 2.3.1.-). Catalysed by fatty acid synthase, bacteria type: A606_10715.
(20) trans-Dodec-2-enoyl-[acp] <=> Dodecanoyl-[acyl-carrier protein]. Dodecanoyl-[acyl-carrier protein] + NAD+ <=> trans-Dodec-2-enoyl-[acp] + NADH + H+ (R04724, EC 2.3.1.-). Catalysed by fatty acid synthase, bacteria type: A606_10715.
(21) Dodecanoyl-[acyl-carrier protein] + Malonyl-[acyl-carrier protein] <=> 3-Oxotetradecanoyl-[acp]. Dodecanoyl-[acyl-carrier protein] + Malonyl-[acyl-carrier protein] <=> 3-Oxotetradecanoyl-[acp] + CO2 + Acyl-carrier protein (R04726, EC 2.3.1.-). Catalysed by fatty acid synthase, bacteria type: A606_10715.
(22) 3-Oxotetradecanoyl-[acp] <=> (3R)-3-Hydroxytetradecanoyl-[acyl-carrier protein]. (3R)-3-Hydroxytetradecanoyl-[acyl-carrier protein] + NADP+ <=> 3-Oxotetradecanoyl-[acp] + NADPH + H+ (R04566, EC 1.1.1.100, 2.3.1.-). Catalysed by 3-oxoacyl-[acyl-carrier protein] reductase: A606_04010, fabG; fatty acid synthase, bacteria type: A606_10715.
(23) (3R)-3-Hydroxytetradecanoyl-[acyl-carrier protein] <=> trans-Tetradec-2-enoyl-[acp]. (3R)-3-Hydroxytetradecanoyl-[acyl-carrier protein] <=> trans-Tetradec-2-enoyl-[acp] + H2O (R04568, EC 2.3.1.-). Catalysed by fatty acid synthase, bacteria type: A606_10715.
(24) trans-Tetradec-2-enoyl-[acp] <=> Tetradecanoyl-[acp]. Tetradecanoyl-[acp] + NAD+ <=> trans-Tetradec-2-enoyl-[acp] + NADH + H+ (R04966, EC 2.3.1.-). Catalysed by fatty acid synthase, bacteria type: A606_10715.
(25) Tetradecanoyl-[acp] + Malonyl-[acyl-carrier protein] <=> 3-Oxohexadecanoyl-[acp]. Tetradecanoyl-[acp] + Malonyl-[acyl-carrier protein] <=> 3-Oxohexadecanoyl-[acp] + CO2 + Acyl-carrier protein (R04968, EC 2.3.1.-). Catalysed by fatty acid synthase, bacteria type: A606_10715.
(26) 3-Oxohexadecanoyl-[acp] <=> (3R)-3-Hydroxypalmitoyl-[acyl-carrier protein]. (3R)-3-Hydroxypalmitoyl-[acyl-carrier protein] + NADP+ <=> 3-Oxohexadecanoyl-[acp] + NADPH + H+ (R04543, EC 1.1.1.100, 2.3.1.-). Catalysed by 3-oxoacyl-[acyl-carrier protein] reductase: A606_04010, fabG; fatty acid synthase, bacteria type: A606_10715.
(27) (3R)-3-Hydroxypalmitoyl-[acyl-carrier protein] <=> trans-Hexadec-2-enoyl-[acp]. (3R)-3-Hydroxypalmitoyl-[acyl-carrier protein] <=> trans-Hexadec-2-enoyl-[acp] + H2O (R04544, EC 2.3.1.-). Catalysed by fatty acid synthase, bacteria type: A606_10715.
(28) trans-Hexadec-2-enoyl-[acp] <=> Hexadecanoyl-[acp]. Hexadecanoyl-[acp] + NAD+ <=> trans-Hexadec-2-enoyl-[acp] + NADH + H+ (R04969, EC 2.3.1.-). Catalysed by fatty acid synthase, bacteria type: A606_10715.

beta-Oxidation (module M00087, complete in this genome):
(1) Palmitoyl-CoA <=> trans-Hexadec-2-enoyl-CoA. Palmitoyl-CoA + FAD <=> trans-Hexadec-2-enoyl-CoA + FADH2 (R01279, EC 1.3.8.7). Catalysed by acyl-CoA dehydrogenase: A606_01615, A606_02030, A606_08365.
(2) trans-Hexadec-2-enoyl-CoA <=> (S)-3-Hydroxyhexadecanoyl-CoA. (S)-3-Hydroxyhexadecanoyl-CoA <=> trans-Hexadec-2-enoyl-CoA + H2O (R04738, EC 4.2.1.17). Catalysed by enoyl-CoA hydratase: A606_02695; 3-hydroxyacyl-CoA dehydrogenase / enoyl-CoA hydratase / 3-hydroxybutyryl-CoA epimerase: A606_01190.
(3) (S)-3-Hydroxyhexadecanoyl-CoA <=> 3-Oxopalmitoyl-CoA. (S)-3-Hydroxyhexadecanoyl-CoA + NAD+ <=> 3-Oxopalmitoyl-CoA + NADH + H+ (R04737, EC 1.1.1.35). Catalysed by 3-hydroxyacyl-CoA dehydrogenase / enoyl-CoA hydratase / 3-hydroxybutyryl-CoA epimerase: A606_01190.
(4) 3-Oxopalmitoyl-CoA <=> Tetradecanoyl-CoA + Acetyl-CoA. Tetradecanoyl-CoA + Acetyl-CoA <=> CoA + 3-Oxopalmitoyl-CoA (R03991, EC 2.3.1.16). Catalysed by acetyl-CoA acyltransferase: A606_00490.
(5) Tetradecanoyl-CoA <=> trans-Tetradec-2-enoyl-CoA. Tetradecanoyl-CoA + FAD <=> trans-Tetradec-2-enoyl-CoA + FADH2 (R03990, EC 1.3.8.7). Catalysed by acyl-CoA dehydrogenase: A606_01615, A606_02030, A606_08365.
(6) trans-Tetradec-2-enoyl-CoA <=> (S)-3-Hydroxytetradecanoyl-CoA. (S)-3-Hydroxytetradecanoyl-CoA <=> trans-Tetradec-2-enoyl-CoA + H2O (R04740, EC 4.2.1.17). Catalysed by enoyl-CoA hydratase: A606_02695; 3-hydroxyacyl-CoA dehydrogenase / enoyl-CoA hydratase / 3-hydroxybutyryl-CoA epimerase: A606_01190.
(7) (S)-3-Hydroxytetradecanoyl-CoA <=> 3-Oxotetradecanoyl-CoA. (S)-3-Hydroxytetradecanoyl-CoA + NAD+ <=> 3-Oxotetradecanoyl-CoA + NADH (R04739, EC 1.1.1.35). Catalysed by 3-hydroxyacyl-CoA dehydrogenase / enoyl-CoA hydratase / 3-hydroxybutyryl-CoA epimerase: A606_01190.
(8) 3-Oxotetradecanoyl-CoA <=> Lauroyl-CoA + Acetyl-CoA. Lauroyl-CoA + Acetyl-CoA <=> CoA + 3-Oxotetradecanoyl-CoA (R03858, EC 2.3.1.16). Catalysed by acetyl-CoA acyltransferase: A606_00490.
(9) Lauroyl-CoA <=> 2-trans-Dodecenoyl-CoA. Lauroyl-CoA + FAD <=> 2-trans-Dodecenoyl-CoA + FADH2 (R03857, EC 1.3.8.7). Catalysed by acyl-CoA dehydrogenase: A606_01615, A606_02030, A606_08365.
(10) 2-trans-Dodecenoyl-CoA <=> (S)-3-Hydroxydodecanoyl-CoA. (S)-3-Hydroxydodecanoyl-CoA <=> 2-trans-Dodecenoyl-CoA + H2O (R04170, EC 4.2.1.17). Catalysed by enoyl-CoA hydratase: A606_02695; 3-hydroxyacyl-CoA dehydrogenase / enoyl-CoA hydratase / 3-hydroxybutyryl-CoA epimerase: A606_01190.
(11) (S)-3-Hydroxydodecanoyl-CoA <=> 3-Oxododecanoyl-CoA. (S)-3-Hydroxydodecanoyl-CoA + NAD+ <=> 3-Oxododecanoyl-CoA + NADH + H+ (R04741, EC 1.1.1.35). Catalysed by 3-hydroxyacyl-CoA dehydrogenase / enoyl-CoA hydratase / 3-hydroxybutyryl-CoA epimerase: A606_01190.
(12) 3-Oxododecanoyl-CoA <=> Decanoyl-CoA + Acetyl-CoA. Decanoyl-CoA + Acetyl-CoA <=> CoA + 3-Oxododecanoyl-CoA (R04742, EC 2.3.1.16). Catalysed by acetyl-CoA acyltransferase: A606_00490.
(13) Decanoyl-CoA <=> trans-Dec-2-enoyl-CoA. Decanoyl-CoA + FAD <=> trans-Dec-2-enoyl-CoA + FADH2 (R04754, EC 1.3.8.7). Catalysed by acyl-CoA dehydrogenase: A606_01615, A606_02030, A606_08365.
(14) trans-Dec-2-enoyl-CoA <=> (S)-Hydroxydecanoyl-CoA. (S)-Hydroxydecanoyl-CoA <=> trans-Dec-2-enoyl-CoA + H2O (R04744, EC 4.2.1.17). Catalysed by enoyl-CoA hydratase: A606_02695; 3-hydroxyacyl-CoA dehydrogenase / enoyl-CoA hydratase / 3-hydroxybutyryl-CoA epimerase: A606_01190.
(15) (S)-Hydroxydecanoyl-CoA <=> 3-Oxodecanoyl-CoA. Reaction R04743. No gene is listed for this step.
(16) 3-Oxodecanoyl-CoA <=> Octanoyl-CoA + Acetyl-CoA. Octanoyl-CoA + Acetyl-CoA <=> CoA + 3-Oxodecanoyl-CoA (R03778, EC 2.3.1.16). Catalysed by acetyl-CoA acyltransferase: A606_00490.
(17) Octanoyl-CoA <=> trans-Oct-2-enoyl-CoA. Octanoyl-CoA + FAD <=> trans-Oct-2-enoyl-CoA + FADH2 (R03777, EC 1.3.8.7). Catalysed by acyl-CoA dehydrogenase: A606_01615, A606_02030, A606_08365.
(18) trans-Oct-2-enoyl-CoA <=> (S)-3-Hydroxyoctanoyl-CoA. (S)-3-Hydroxyoctanoyl-CoA <=> trans-Oct-2-enoyl-CoA + H2O (R04746, EC 4.2.1.17). Catalysed by enoyl-CoA hydratase: A606_02695; 3-hydroxyacyl-CoA dehydrogenase / enoyl-CoA hydratase / 3-hydroxybutyryl-CoA epimerase: A606_01190.
(19) (S)-3-Hydroxyoctanoyl-CoA <=> 3-Oxooctanoyl-CoA. (S)-3-Hydroxyoctanoyl-CoA + NAD+ <=> 3-Oxooctanoyl-CoA + NADH + H+ (R04745, EC 1.1.1.35). Catalysed by 3-hydroxyacyl-CoA dehydrogenase / enoyl-CoA hydratase / 3-hydroxybutyryl-CoA epimerase: A606_01190.
(20) 3-Oxooctanoyl-CoA <=> Hexanoyl-CoA + Acetyl-CoA. Hexanoyl-CoA + Acetyl-CoA <=> CoA + 3-Oxooctanoyl-CoA (R04747, EC 2.3.1.16). Catalysed by acetyl-CoA acyltransferase: A606_00490.
(21) Hexanoyl-CoA <=> trans-Hex-2-enoyl-CoA. Hexanoyl-CoA + FAD <=> trans-Hex-2-enoyl-CoA + FADH2 (R04751, EC 1.3.8.7). Catalysed by acyl-CoA dehydrogenase: A606_01615, A606_02030, A606_08365.
(22) trans-Hex-2-enoyl-CoA <=> (S)-Hydroxyhexanoyl-CoA. (S)-Hydroxyhexanoyl-CoA <=> trans-Hex-2-enoyl-CoA + H2O (R04749, EC 4.2.1.17). Catalysed by enoyl-CoA hydratase: A606_02695; 3-hydroxyacyl-CoA dehydrogenase / enoyl-CoA hydratase / 3-hydroxybutyryl-CoA epimerase: A606_01190.
(23) (S)-Hydroxyhexanoyl-CoA <=> 3-Oxohexanoyl-CoA. (S)-Hydroxyhexanoyl-CoA + NAD+ <=> 3-Oxohexanoyl-CoA + NADH + H+ (R04748, EC 1.1.1.35). Catalysed by 3-hydroxyacyl-CoA dehydrogenase / enoyl-CoA hydratase / 3-hydroxybutyryl-CoA epimerase: A606_01190.
(24) 3-Oxohexanoyl-CoA <=> Butanoyl-CoA + Acetyl-CoA. Acetyl-CoA + Butanoyl-CoA <=> CoA + 3-Oxohexanoyl-CoA (R01177, EC 2.3.1.16, 2.3.1.9). Catalysed by acetyl-CoA C-acetyltransferase: A606_00490, A606_01195, A606_05010.
(25) Butanoyl-CoA <=> Crotonoyl-CoA. Butanoyl-CoA + FAD <=> FADH2 + Crotonoyl-CoA (R01175, EC 1.3.8.7). Catalysed by acyl-CoA dehydrogenase: A606_01615, A606_02030, A606_08365.
(26) Crotonoyl-CoA <=> (S)-3-Hydroxybutanoyl-CoA. (S)-3-Hydroxybutanoyl-CoA <=> Crotonoyl-CoA + H2O (R03026, EC 4.2.1.150, 4.2.1.17). Catalysed by enoyl-CoA hydratase: A606_02695; short-chain-enoyl-CoA hydratase: A606_01855; 3-hydroxyacyl-CoA dehydrogenase / enoyl-CoA hydratase / 3-hydroxybutyryl-CoA epimerase: A606_01190.
(27) (S)-3-Hydroxybutanoyl-CoA <=> Acetoacetyl-CoA. (S)-3-Hydroxybutanoyl-CoA + NAD+ <=> Acetoacetyl-CoA + NADH + H+ (R01975, EC 1.1.1.35). Catalysed by 3-hydroxyacyl-CoA dehydrogenase / enoyl-CoA hydratase / 3-hydroxybutyryl-CoA epimerase: A606_01190.
(28) Acetoacetyl-CoA <=> Acetyl-CoA. 2 Acetyl-CoA <=> CoA + Acetoacetyl-CoA (R00238, EC 2.3.1.16, 2.3.1.9). Catalysed by acetyl-CoA C-acetyltransferase: A606_00490, A606_01195, A606_05010.

Citrate cycle (TCA cycle, Krebs cycle) (module M00009, complete in this genome):
(1) Acetyl-CoA + Oxaloacetate <=> Citrate. Citrate + CoA <=> Acetyl-CoA + H2O + Oxaloacetate (R00351, EC 2.3.3.1, 2.3.3.5). Catalysed by citrate synthase: gltA (A606_02835); 2-methylcitrate synthase: A606_02485.
(2) Citrate <=> Isocitrate. Citrate <=> cis-Aconitate + H2O (R01325, EC 4.2.1.3). Catalysed by aconitate hydratase: A606_05660. Then: Isocitrate <=> cis-Aconitate + H2O (R01900, EC 4.2.1.3). Catalysed by aconitate hydratase: A606_05660. Alternatively: Citrate <=> Isocitrate (R01324, EC 4.2.1.3). Catalysed by aconitate hydratase: A606_05660.
(3) Isocitrate <=> 2-Oxoglutarate. Isocitrate + NADP+ <=> Oxalosuccinate + NADPH + H+ (R01899, EC 1.1.1.42). Catalysed by isocitrate dehydrogenase: A606_09105. Then: Oxalosuccinate <=> 2-Oxoglutarate + CO2 (R00268, EC 1.1.1.42). Catalysed by isocitrate dehydrogenase: A606_09105. Alternatively: Isocitrate + NADP+ <=> 2-Oxoglutarate + CO2 + NADPH + H+ (R00267, EC 1.1.1.42). Catalysed by isocitrate dehydrogenase: A606_09105.
(4) 2-Oxoglutarate + Enzyme N6-(lipoyl)lysine => [Dihydrolipoyllysine-residue succinyltransferase] S-succinyldihydrolipoyllysine. 2-Oxoglutarate + Thiamin diphosphate <=> 3-Carboxy-1-hydroxypropyl-ThPP + CO2 (R00621, EC 1.2.4.2). Catalysed by multifunctional 2-oxoglutarate metabolism enzyme: kgd (A606_07515). Then: 3-Carboxy-1-hydroxypropyl-ThPP + Enzyme N6-(lipoyl)lysine <=> [Dihydrolipoyllysine-residue succinyltransferase] S-succinyldihydrolipoyllysine + Thiamin diphosphate (R03316, EC 1.2.4.2). Catalysed by multifunctional 2-oxoglutarate metabolism enzyme: kgd. Alternatively: 2-Oxoglutarate + Enzyme N6-(lipoyl)lysine <=> [Dihydrolipoyllysine-residue succinyltransferase] S-succinyldihydrolipoyllysine + CO2 (R01700, EC 1.2.4.2). Catalysed by multifunctional 2-oxoglutarate metabolism enzyme: kgd.
(5) [Dihydrolipoyllysine-residue succinyltransferase] S-succinyldihydrolipoyllysine => Succinyl-CoA + Enzyme N6-(dihydrolipoyl)lysine. Succinyl-CoA + Enzyme N6-(dihydrolipoyl)lysine <=> CoA + [Dihydrolipoyllysine-residue succinyltransferase] S-succinyldihydrolipoyllysine (R02570, EC 2.3.1.61). Catalysed by multifunctional 2-oxoglutarate metabolism enzyme: kgd.
(6) Enzyme N6-(dihydrolipoyl)lysine <=> Enzyme N6-(lipoyl)lysine. Enzyme N6-(dihydrolipoyl)lysine + NAD+ <=> Enzyme N6-(lipoyl)lysine + NADH + H+ (R07618, EC 1.8.1.4). Catalysed by dihydrolipoyl dehydrogenase: A606_10270.
(7) Succinyl-CoA <=> Succinate. Succinyl-CoA + Acetate <=> Acetyl-CoA + Succinate (R10343, EC 2.8.3.18). Catalysed by succinyl-CoA:acetate CoA-transferase: A606_02645, A606_02650.
(8) Succinate <=> Fumarate. Quinone + Succinate <=> Hydroquinone + Fumarate (R02164, EC 1.3.5.1). Catalysed by succinate dehydrogenase flavoprotein subunit: sdhA (A606_10240); succinate dehydrogenase iron-sulfur subunit: A606_10235; succinate dehydrogenase cytochrome b subunit: A606_10245.
(9) Fumarate <=> (S)-Malate. (S)-Malate <=> Fumarate + H2O (R01082, EC 4.2.1.2). Catalysed by fumarate hydratase, class II: fumC (A606_07820).
(10) (S)-Malate <=> Oxaloacetate. (S)-Malate + NAD+ <=> Oxaloacetate + NADH + H+ (R00342, EC 1.1.1.37). Catalysed by malate dehydrogenase: A606_03520. Alternatively: (S)-Malate + Quinone <=> Oxaloacetate + Hydroquinone (R00361, EC 1.1.5.4). Catalysed by malate dehydrogenase (quinone): A606_06635.

Tetrahydrofolate biosynthesis, GTP => THF (module M00126, complete in this genome):
(1) GTP <=> Formamidopyrimidine nucleoside triphosphate. GTP + H2O <=> Formamidopyrimidine nucleoside triphosphate (R00428, EC 3.5.4.16). Catalysed by GTP cyclohydrolase IA: folE (A606_01950).
(2) Formamidopyrimidine nucleoside triphosphate <=> 2,5-Diaminopyrimidine nucleoside triphosphate. Formamidopyrimidine nucleoside triphosphate + H2O <=> 2,5-Diaminopyrimidine nucleoside triphosphate + Formate (R05046, EC 3.5.4.16). Catalysed by GTP cyclohydrolase IA: folE.
(3) 2,5-Diaminopyrimidine nucleoside triphosphate <=> 2,5-Diamino-6-(5'-triphosphoryl-3',4'-trihydroxy-2'-oxopentyl)-amino-4-oxopyrimidine (R05048, EC 3.5.4.16). Catalysed by GTP cyclohydrolase IA: folE.
(4) 2,5-Diamino-6-(5'-triphosphoryl-3',4'-trihydroxy-2'-oxopentyl)-amino-4-oxopyrimidine <=> 7,8-Dihydroneopterin 3'-triphosphate. 7,8-Dihydroneopterin 3'-triphosphate + H2O <=> 2,5-Diamino-6-(5'-triphosphoryl-3',4'-trihydroxy-2'-oxopentyl)-amino-4-oxopyrimidine (R04639, EC 3.5.4.16). Catalysed by GTP cyclohydrolase IA: folE.
(5) 7,8-Dihydroneopterin 3'-triphosphate <=> Dihydroneopterin phosphate. Reaction R04638. No gene is listed for this step.
(6) Dihydroneopterin phosphate <=> 7,8-Dihydroneopterin. Reaction R04621. No gene is listed for this step.
Alternative to steps 5-6: 7,8-Dihydroneopterin 3'-triphosphate <=> 7,8-Dihydroneopterin. 7,8-Dihydroneopterin 3'-triphosphate + 3 H2O <=> 7,8-Dihydroneopterin + 3 Orthophosphate (R04620, EC 3.1.3.1). Catalysed by alkaline phosphatase D: A606_04015.
(7) 7,8-Dihydroneopterin <=> 6-(Hydroxymethyl)-7,8-dihydropterin. 7,8-Dihydroneopterin <=> Glycolaldehyde + 6-(Hydroxymethyl)-7,8-dihydropterin (R03504, EC 4.1.2.25). Catalysed by 7,8-dihydroneopterin aldolase/epimerase/oxygenase: A606_01960.
(8) 6-(Hydroxymethyl)-7,8-dihydropterin <=> 6-Hydroxymethyl-7,8-dihydropterin diphosphate. ATP + 6-(Hydroxymethyl)-7,8-dihydropterin <=> AMP + 6-Hydroxymethyl-7,8-dihydropterin diphosphate (R03503, EC 2.7.6.3). Catalysed by 2-amino-4-hydroxy-6-hydroxymethyldihydropteridine diphosphokinase: A606_01965.
(9) From the product of step 7: 6-(Hydroxymethyl)-7,8-dihydropterin <=> Dihydropteroate. 6-(Hydroxymethyl)-7,8-dihydropterin + 4-Aminobenzoate <=> Dihydropteroate + H2O (R03066, EC 2.5.1.15). Catalysed by dihydropteroate synthase: A606_01955.
(10) From the product of step 8: 6-Hydroxymethyl-7,8-dihydropterin diphosphate <=> Dihydropteroate. 6-Hydroxymethyl-7,8-dihydropterin diphosphate + 4-Aminobenzoate <=> Diphosphate + Dihydropteroate (R03067, EC 2.5.1.15). Catalysed by dihydropteroate synthase: A606_01955.
(11) Dihydropteroate <=> Dihydrofolate. ATP + Dihydropteroate + L-Glutamate <=> ADP + Orthophosphate + Dihydrofolate (R02237, EC 6.3.2.12, 6.3.2.17). Catalysed by dihydrofolate synthase / folylpolyglutamate synthase: A606_03560.
(12) Dihydrofolate <=> Tetrahydrofolate. Tetrahydrofolate + NAD+ <=> Dihydrofolate + NADH + H+ (R00936, EC 1.5.1.3). Catalysed by dihydrofolate reductase: A606_02890. Alternatively: Tetrahydrofolate + NADP+ <=> Dihydrofolate + NADPH + H+ (R00939, EC 1.5.1.3). Catalysed by dihydrofolate reductase: A606_02890.

De novo purine biosynthesis, PRPP + glutamine => IMP (module M00048, complete in this genome):
(1) 5-Phospho-alpha-D-ribose 1-diphosphate + L-Glutamine <=> 5-Phosphoribosylamine. 5-Phosphoribosylamine + Diphosphate + L-Glutamate <=> L-Glutamine + 5-Phospho-alpha-D-ribose 1-diphosphate + H2O (R01072, EC 2.4.2.14). Catalysed by amidophosphoribosyltransferase: A606_09570.
(2) 5-Phosphoribosylamine <=> 5'-Phosphoribosylglycinamide. ATP + 5-Phosphoribosylamine + Glycine <=> ADP + Orthophosphate + 5'-Phosphoribosylglycinamide (R04144, EC 6.3.4.13). Catalysed by phosphoribosylamine---glycine ligase: A606_02430.
(3) 5'-Phosphoribosylglycinamide <=> 5'-Phosphoribosyl-N-formylglycinamide. 10-Formyltetrahydrofolate + 5'-Phosphoribosylglycinamide <=> Tetrahydrofolate + 5'-Phosphoribosyl-N-formylglycinamide (R04325, EC 2.1.2.2). Catalysed by phosphoribosylglycinamide formyltransferase 1: purN (A606_08515). Alternatively: Formate + ATP + 5'-Phosphoribosylglycinamide <=> ADP + Orthophosphate + 5'-Phosphoribosyl-N-formylglycinamide (R06974, EC 6.3.1.21). Catalysed by phosphoribosylglycinamide formyltransferase 2: purT (A606_01665).
(4) 5'-Phosphoribosyl-N-formylglycinamide <=> 2-(Formamido)-N1-(5'-phosphoribosyl)acetamidine. ATP + 5'-Phosphoribosyl-N-formylglycinamide + L-Glutamine + H2O <=> ADP + Orthophosphate + 2-(Formamido)-N1-(5'-phosphoribosyl)acetamidine + L-Glutamate (R04463, EC 6.3.5.3). Catalysed by phosphoribosylformylglycinamidine synthase subunit PurS: A606_02540; phosphoribosylformylglycinamidine synthase subunit PurQ / glutaminase: A606_02545; phosphoribosylformylglycinamidine synthase subunit PurL: A606_02550.
(5) 2-(Formamido)-N1-(5'-phosphoribosyl)acetamidine <=> Aminoimidazole ribotide. ATP + 2-(Formamido)-N1-(5'-phosphoribosyl)acetamidine <=> ADP + Orthophosphate + Aminoimidazole ribotide (R04208, EC 6.3.3.1). Catalysed by phosphoribosylformylglycinamidine cyclo-ligase: A606_02570.
(6) Aminoimidazole ribotide <=> 5-Carboxyamino-1-(5-phospho-D-ribosyl)imidazole. ATP + Aminoimidazole ribotide + HCO3- <=> ADP + Orthophosphate + 5-Carboxyamino-1-(5-phospho-D-ribosyl)imidazole (R07404, EC 6.3.4.18). Catalysed by 5-(carboxyamino)imidazole ribonucleotide synthase: A606_08870.
(7) 5-Carboxyamino-1-(5-phospho-D-ribosyl)imidazole <=> 1-(5-Phospho-D-ribosyl)-5-amino-4-imidazolecarboxylate (R07405, EC 5.4.99.18). Catalysed by 5-(carboxyamino)imidazole ribonucleotide mutase: A606_08865.
(8) 1-(5-Phospho-D-ribosyl)-5-amino-4-imidazolecarboxylate <=> 1-(5'-Phosphoribosyl)-5-amino-4-(N-succinocarboxamide)-imidazole. ATP + 1-(5-Phospho-D-ribosyl)-5-amino-4-imidazolecarboxylate + L-Aspartate <=> ADP + Orthophosphate + 1-(5'-Phosphoribosyl)-5-amino-4-(N-succinocarboxamide)-imidazole (R04591, EC 6.3.2.6). Catalysed by phosphoribosylaminoimidazole-succinocarboxamide synthase: A606_02525.
(9) 1-(5'-Phosphoribosyl)-5-amino-4-(N-succinocarboxamide)-imidazole <=> 1-(5'-Phosphoribosyl)-5-amino-4-imidazolecarboxamide. 1-(5'-Phosphoribosyl)-5-amino-4-(N-succinocarboxamide)-imidazole <=> Fumarate + 1-(5'-Phosphoribosyl)-5-amino-4-imidazolecarboxamide (R04559, EC 4.3.2.2). Catalysed by adenylosuccinate lyase: A606_02460.
(10) 1-(5'-Phosphoribosyl)-5-amino-4-imidazolecarboxamide <=> 1-(5'-Phosphoribosyl)-5-formamido-4-imidazolecarboxamide. 10-Formyltetrahydrofolate + 1-(5'-Phosphoribosyl)-5-amino-4-imidazolecarboxamide <=> Tetrahydrofolate + 1-(5'-Phosphoribosyl)-5-formamido-4-imidazolecarboxamide (R04560, EC 2.1.2.3). Catalysed by phosphoribosylaminoimidazolecarboxamide formyltransferase / IMP cyclohydrolase: purH (A606_08510).
(11) 1-(5'-Phosphoribosyl)-5-formamido-4-imidazolecarboxamide <=> IMP. IMP + H2O <=> 1-(5'-Phosphoribosyl)-5-formamido-4-imidazolecarboxamide (R01127, EC 3.5.4.10). Catalysed by phosphoribosylaminoimidazolecarboxamide formyltransferase / IMP cyclohydrolase: purH.

Pentose phosphate pathway (Pentose phosphate cycle) (module M00004, complete in this genome):
(1) beta-D-Glucose 6-phosphate <=> D-Glucono-1,5-lactone 6-phosphate. beta-D-Glucose 6-phosphate + NADP+ <=> D-Glucono-1,5-lactone 6-phosphate + NADPH + H+ (R02736, EC 1.1.1.363, 1.1.1.49). Catalysed by glucose-6-phosphate 1-dehydrogenase: A606_05780. Alternatively: beta-D-Glucose 6-phosphate + NAD+ <=> D-Glucono-1,5-lactone 6-phosphate + NADH + H+ (R10907, EC 1.1.1.363). Catalysed by glucose-6-phosphate 1-dehydrogenase: A606_05780.
(2) D-Glucono-1,5-lactone 6-phosphate <=> 6-Phospho-D-gluconate. D-Glucono-1,5-lactone 6-phosphate + H2O <=> 6-Phospho-D-gluconate (R02035, EC 3.1.1.31). Catalysed by 6-phosphogluconolactonase: A606_05790.
(3) 6-Phospho-D-gluconate <=> D-Ribulose 5-phosphate. 6-Phospho-D-gluconate + NADP+ <=> D-Ribulose 5-phosphate + CO2 + NADPH + H+ (R01528, EC 1.1.1.44). Catalysed by 6-phosphogluconate dehydrogenase: A606_05310. Alternatively: 6-Phospho-D-gluconate + NAD+ <=> D-Ribulose 5-phosphate + CO2 + NADH + H+ (R10221, EC 1.1.1.343). Catalysed by 6-phosphogluconate dehydrogenase: A606_05310.
(4) D-Ribulose 5-phosphate <=> D-Xylulose 5-phosphate (R01529, EC 5.1.3.1). Catalysed by ribulose-phosphate 3-epimerase: A606_05865.
(5) From the product of step 3: D-Ribulose 5-phosphate <=> D-Ribose 5-phosphate. D-Ribose 5-phosphate <=> D-Ribulose 5-phosphate (R01056, EC 5.3.1.6). Catalysed by ribose 5-phosphate isomerase B: A606_03465.
(6) D-Ribose 5-phosphate + D-Xylulose 5-phosphate <=> Sedoheptulose 7-phosphate + D-Glyceraldehyde 3-phosphate. Sedoheptulose 7-phosphate + D-Glyceraldehyde 3-phosphate <=> D-Ribose 5-phosphate + D-Xylulose 5-phosphate (R01641, EC 2.2.1.1). Catalysed by transketolase: A606_05770.
(7) Sedoheptulose 7-phosphate + D-Glyceraldehyde 3-phosphate <=> D-Erythrose 4-phosphate + D-Fructose 6-phosphate (R08575, EC 2.2.1.2). Catalysed by transaldolase: A606_05775.
(8) D-Erythrose 4-phosphate + D-Xylulose 5-phosphate <=> D-Fructose 6-phosphate + D-Glyceraldehyde 3-phosphate. D-Fructose 6-phosphate + D-Glyceraldehyde 3-phosphate <=> D-Erythrose 4-phosphate + D-Xylulose 5-phosphate (R01067, EC 2.2.1.1). Catalysed by transketolase: A606_05770.
(9) D-Fructose 6-phosphate <=> alpha-D-Glucose 6-phosphate. alpha-D-Glucose 6-phosphate <=> D-Fructose 6-phosphate (R13199, EC 5.3.1.9). Catalysed by glucose-6-phosphate isomerase: pgi (A606_02970).
(10) alpha-D-Glucose 6-phosphate <=> beta-D-Glucose 6-phosphate (R02739, EC 5.3.1.9). Catalysed by glucose-6-phosphate isomerase: pgi.

Valine/isoleucine biosynthesis, pyruvate => valine / 2-oxobutanoate => isoleucine (module M00019, complete in this genome):
(1) Pyruvate <=> (S)-2-Acetolactate. (S)-2-Acetolactate + CO2 <=> 2 Pyruvate (R00226, EC 2.2.1.6). Catalysed by acetolactate synthase I/II/III large subunit: A606_07195; acetolactate synthase I/III small subunit: ilvH (A606_07190).
(2) (S)-2-Acetolactate <=> 3-Hydroxy-3-methyl-2-oxobutanoic acid (R05071, EC 1.1.1.86). Catalysed by ketol-acid reductoisomerase: A606_07185.
(3) 3-Hydroxy-3-methyl-2-oxobutanoic acid => (R)-2,3-Dihydroxy-3-methylbutanoate. (R)-2,3-Dihydroxy-3-methylbutanoate + NADP+ <=> 3-Hydroxy-3-methyl-2-oxobutanoic acid + NADPH + H+ (R04440, EC 1.1.1.86). Catalysed by ketol-acid reductoisomerase: A606_07185.
Alternative to steps 2-3: (S)-2-Acetolactate => (R)-2,3-Dihydroxy-3-methylbutanoate. (R)-2,3-Dihydroxy-3-methylbutanoate + NADP+ <=> (S)-2-Acetolactate + NADPH + H+ (R04439, EC 1.1.1.86). Catalysed by ketol-acid reductoisomerase: A606_07185.
(4) (R)-2,3-Dihydroxy-3-methylbutanoate <=> 3-Methyl-2-oxobutanoic acid. (R)-2,3-Dihydroxy-3-methylbutanoate <=> 3-Methyl-2-oxobutanoic acid + H2O (R04441, EC 4.2.1.9). Catalysed by dihydroxy-acid dehydratase: A606_07210.
(5) 3-Methyl-2-oxobutanoic acid <=> L-Valine. L-Valine + 2-Oxoglutarate <=> 3-Methyl-2-oxobutanoic acid + L-Glutamate (R01214, EC 2.6.1.42). Catalysed by branched-chain amino acid aminotransferase: A606_04475.
(6) New starting compound: 2-Oxobutanoate <=> (S)-2-Aceto-2-hydroxybutanoate. Pyruvate + 2-Oxobutanoate <=> (S)-2-Aceto-2-hydroxybutanoate + CO2 (R08648, EC 2.2.1.6). Catalysed by acetolactate synthase I/II/III large subunit: A606_07195; acetolactate synthase I/III small subunit: ilvH.
(7) (S)-2-Aceto-2-hydroxybutanoate <=> (R)-3-Hydroxy-3-methyl-2-oxopentanoate (R05069, EC 1.1.1.86). Catalysed by ketol-acid reductoisomerase: A606_07185.
(8) (R)-3-Hydroxy-3-methyl-2-oxopentanoate => (R)-2,3-Dihydroxy-3-methylpentanoate. (R)-2,3-Dihydroxy-3-methylpentanoate + NADP+ <=> (R)-3-Hydroxy-3-methyl-2-oxopentanoate + NADPH + H+ (R05068, EC 1.1.1.86). Catalysed by ketol-acid reductoisomerase: A606_07185.
